Transport, Inner Membrane in an organism or community that the file does not name (part 2 of 2)
Subsystem of GCF_001611015.1 (allons42/eBiota), a genome-scale metabolic model of an organism or community that the file does not name. It holds 224 reactions and 247 genes.
The model file names no subsystems; reactions are grouped by the subsystem or pathway that their identifiers have in BiGG, VMH, KEGG or MetaCyc, so a group may be only a fragment of its pathway.

118. Maltohexaose transport via ABC system (periplasm) (MALTHXabcpp)
   ATP [cytosol] + H2O [cytosol] + Maltohexaose [periplasm] → ADP [cytosol] + H+ [cytosol] + Maltohexaose [cytosol] + Phosphate [cytosol]
   Genes: WP_060602216.1 or (WP_054932231.1 and WP_060602216.1)

119. Maltose transport via PEP:Pyr PTS (periplasm) (MALTptspp)
   Phosphoenolpyruvate [cytosol] + Maltose [periplasm] → Maltose 6'-phosphate [cytosol] + Pyruvate [cytosol]
   Genes: WP_035986843.1 or (WP_035986843.1 and WP_054929635.1)

120. Melibiose transport in via antiport (periplasm) (MELIBt3ipp)
   Melibiose [cytosol] + H+ [periplasm] → H+ [cytosol] + Melibiose [periplasm]
   Genes: WP_054931252.1 or WP_060606910.1

121. Methanol reversible transport via diffusion (periplasm) (MEOHtrpp)
   Methanol [periplasm] ⇌ Methanol [cytosol]
   Genes: none (spontaneous)

122. Manganese (Mn+2) transport in via proton symport (periplasm) (MNt2pp)
   H+ [periplasm] + Mn2+ [periplasm] → H+ [cytosol] + Mn2+ [cytosol]
   Genes: WP_062918792.1

123. Methanesulfonate transport via ABC system (periplasm) (MSO3abcpp)
   ATP [cytosol] + H2O [cytosol] + Methanesulfonate [periplasm] → ADP [cytosol] + H+ [cytosol] + Methanesulfonate [cytosol] + Phosphate [cytosol]
   Genes: WP_054929959.1 or WP_054931904.1 or (WP_054930344.1 and WP_082433781.1) or (WP_054931372.1 and WP_082433781.1) or (WP_054931904.1 and WP_054931913.1) or (WP_054931904.1 and WP_082433781.1) or (WP_054930344.1 and WP_054931904.1 and WP_082433781.1) or (WP_054930344.1 and WP_054933217.1 and WP_082433781.1) or (WP_054930344.1 and WP_062917781.1 and WP_082433781.1) or (WP_054931372.1 and WP_054931904.1 and WP_082433781.1) or (WP_054931372.1 and WP_062917798.1 and WP_082433781.1) or (WP_054931904.1 and WP_054931913.1 and WP_082433781.1) or (WP_054931913.1 and WP_060609385.1 and WP_062916983.1) or (WP_062918087.1 and WP_062918088.1 and WP_062918089.1)

124. Nitrate transport via ABC system (periplasm) (NO3abcpp), EC 3.6.3.26
   ATP [cytosol] + H2O [cytosol] + Nitrate [periplasm] → ADP [cytosol] + H+ [cytosol] + Nitrate [cytosol] + Phosphate [cytosol]
   Genes: WP_062916973.1 and WP_062917810.1

125. Oxaloacetate transport via proton symport 2 H  periplasm (OAAt2_2pp)
   2 H+ [periplasm] + Oxaloacetate [periplasm] → 2 H+ [cytosol] + Oxaloacetate [cytosol]
   Genes: WP_054929602.1 or WP_054930143.1

126. Orotate transport via proton symport (2 H) (periplasm) (OROTt2_2pp)
   2 H+ [periplasm] + Orotate [periplasm] → 2 H+ [cytosol] + Orotate [cytosol]
   Genes: WP_054929602.1

127. Oxalate:Formate antiporter (periplasm) (OXFOt4pp)
   Formate [cytosol] + Oxalate [periplasm] ⇌ Oxalate [cytosol] + Formate [periplasm]
   Genes: WP_062916262.1

128. Phosphatidate transport via ABC system (n-C12:0, periplasm) (PA120abcpp)
   ATP [cytosol] + H2O [cytosol] + 1,2-didodecanoyl-sn-glycerol 3-phosphate [cytosol] → ADP [cytosol] + H+ [cytosol] + Phosphate [cytosol] + 1,2-didodecanoyl-sn-glycerol 3-phosphate [periplasm]
   Genes: WP_060600155.1 or WP_062916753.1

129. Phosphatidate transport via ABC system (n-C14:0, periplasm) (PA140abcpp)
   ATP [cytosol] + H2O [cytosol] + 1,2-ditetradecanoyl-sn-glycerol 3-phosphate [cytosol] → ADP [cytosol] + H+ [cytosol] + Phosphate [cytosol] + 1,2-ditetradecanoyl-sn-glycerol 3-phosphate [periplasm]
   Genes: WP_060600155.1 or WP_062916753.1

130. Phosphatidate transport via ABC system (n-C14:1, periplasm) (PA141abcpp)
   ATP [cytosol] + H2O [cytosol] + 1,2-ditetradec-7-enoyl-sn-glycerol 3-phosphate [cytosol] → ADP [cytosol] + H+ [cytosol] + Phosphate [cytosol] + 1,2-ditetradec-7-enoyl-sn-glycerol 3-phosphate [periplasm]
   Genes: WP_060600155.1 or WP_062916753.1

131. Phosphatidate transport via ABC system (n-C16:0, periplasm) (PA160abcpp)
   ATP [cytosol] + H2O [cytosol] + 1,2-dihexadecanoyl-sn-glycerol 3-phosphate [cytosol] → ADP [cytosol] + H+ [cytosol] + Phosphate [cytosol] + 1,2-dihexadecanoyl-sn-glycerol 3-phosphate [periplasm]
   Genes: WP_060600155.1 or WP_062916753.1

132. Phosphatidate transport via ABC system (n-C16:1, periplasm) (PA161abcpp)
   ATP [cytosol] + H2O [cytosol] + 1,2-dihexadec-9-enoyl-sn-glycerol 3-phosphate [cytosol] → ADP [cytosol] + H+ [cytosol] + Phosphate [cytosol] + 1,2-dihexadec-9-enoyl-sn-glycerol 3-phosphate [periplasm]
   Genes: WP_060600155.1 or WP_062916753.1

133. Phosphatidate transport via ABC system (n-C18:0, periplasm) (PA180abcpp)
   ATP [cytosol] + H2O [cytosol] + 1,2-dioctadecanoyl-sn-glycerol 3-phosphate [cytosol] → ADP [cytosol] + H+ [cytosol] + Phosphate [cytosol] + 1,2-dioctadecanoyl-sn-glycerol 3-phosphate [periplasm]
   Genes: WP_060600155.1 or WP_062916753.1

134. Phosphatidate transport via ABC system (n-C18:1, periplasm) (PA181abcpp)
   ATP [cytosol] + H2O [cytosol] + 1,2-dioctadec-11-enoyl-sn-glycerol 3-phosphate [cytosol] → ADP [cytosol] + H+ [cytosol] + Phosphate [cytosol] + 1,2-dioctadec-11-enoyl-sn-glycerol 3-phosphate [periplasm]
   Genes: WP_060600155.1 or WP_062916753.1

135. Phenylacetic acid transport via sodium symport MSF (PACt3)
   Sodium [periplasm] + Phenylacetic acid [periplasm] ⇌ Sodium [cytosol] + Phenylacetic acid [cytosol]
   Genes: WP_054935005.1

136. Phosphatidylethanolamine transport via ABC system (n-C12:0, periplasm) (PE120abcpp)
   ATP [cytosol] + H2O [cytosol] + Phosphatidylethanolamine (didodecanoyl, n-C12:0) [cytosol] → ADP [cytosol] + H+ [cytosol] + Phosphate [cytosol] + Phosphatidylethanolamine (didodecanoyl, n-C12:0) [periplasm]
   Genes: WP_060600155.1 or WP_062916753.1

137. Phosphatidylethanolamine transport via ABC system (n-C14:0, periplasm) (PE140abcpp)
   ATP [cytosol] + H2O [cytosol] + Phosphatidylethanolamine (ditetradecanoyl, n-C14:0) [cytosol] → ADP [cytosol] + H+ [cytosol] + Phosphate [cytosol] + Phosphatidylethanolamine (ditetradecanoyl, n-C14:0) [periplasm]
   Genes: WP_060600155.1 or WP_062916753.1

138. Phosphatidylethanolamine transport via ABC system (n-C14:1, periplasm) (PE141abcpp)
   ATP [cytosol] + H2O [cytosol] + Phosphatidylethanolamine (ditetradec-7-enoyl, n-C14:1) [cytosol] → ADP [cytosol] + H+ [cytosol] + Phosphate [cytosol] + Phosphatidylethanolamine (ditetradec-7-enoyl, n-C14:1) [periplasm]
   Genes: WP_060600155.1 or WP_062916753.1

139. Phosphatidylethanolamine transport via ABC system (n-C16:0, periplasm) (PE160abcpp)
   ATP [cytosol] + H2O [cytosol] + Phosphatidylethanolamine (dihexadecanoyl, n-C16:0) [cytosol] → ADP [cytosol] + H+ [cytosol] + Phosphate [cytosol] + Phosphatidylethanolamine (dihexadecanoyl, n-C16:0) [periplasm]
   Genes: WP_060600155.1 or WP_062916753.1

140. Phosphatidylethanolamine transport via ABC system (n-C16:1, periplasm) (PE161abcpp)
   ATP [cytosol] + H2O [cytosol] + Phosphatidylethanolamine (dihexadec-9enoyl, n-C16:1) [cytosol] → ADP [cytosol] + H+ [cytosol] + Phosphate [cytosol] + Phosphatidylethanolamine (dihexadec-9enoyl, n-C16:1) [periplasm]
   Genes: WP_060600155.1 or WP_062916753.1

141. Phosphatidylethanolamine transport via ABC system (n-C18:0, periplasm) (PE180abcpp)
   ATP [cytosol] + H2O [cytosol] + Phosphatidylethanolamine (dioctadecanoyl, n-C18:0) [cytosol] → ADP [cytosol] + H+ [cytosol] + Phosphate [cytosol] + Phosphatidylethanolamine (dioctadecanoyl, n-C18:0) [periplasm]
   Genes: WP_060600155.1 or WP_062916753.1

142. Phosphatidylethanolamine transport via ABC system (n-C18:1, periplasm) (PE181abcpp)
   ATP [cytosol] + H2O [cytosol] + Phosphatidylethanolamine (dioctadec-11-enoyl, n-C18:1) [cytosol] → ADP [cytosol] + H+ [cytosol] + Phosphate [cytosol] + Phosphatidylethanolamine (dioctadec-11-enoyl, n-C18:1) [periplasm]
   Genes: WP_060600155.1 or WP_062916753.1

143. Phosphatidylglycerol transport via ABC system (n-C12:0, periplasm) (PG120abcpp)
   ATP [cytosol] + H2O [cytosol] + Phosphatidylglycerol (didodecanoyl, n-C12:0) [cytosol] → ADP [cytosol] + H+ [cytosol] + Phosphate [cytosol] + Phosphatidylglycerol (didodecanoyl, n-C12:0) [periplasm]
   Genes: WP_060600155.1 or WP_062916753.1

144. Phosphatidylglycerol transport via ABC system (n-C14:0, periplasm) (PG140abcpp)
   ATP [cytosol] + H2O [cytosol] + Phosphatidylglycerol (ditetradecanoyl, n-C14:0) [cytosol] → ADP [cytosol] + H+ [cytosol] + Phosphate [cytosol] + Phosphatidylglycerol (ditetradecanoyl, n-C14:0) [periplasm]
   Genes: WP_060600155.1 or WP_062916753.1

145. Phosphatidylglycerol transport via ABC system (n-C14:1, periplasm) (PG141abcpp)
   ATP [cytosol] + H2O [cytosol] + Phosphatidylglycerol (ditetradec-7-enoyl, n-C14:1) [cytosol] → ADP [cytosol] + H+ [cytosol] + Phosphate [cytosol] + Phosphatidylglycerol (ditetradec-7-enoyl, n-C14:1) [periplasm]
   Genes: WP_060600155.1 or WP_062916753.1

146. Phosphatidylglycerol transport via ABC system (n-C16:0, periplasm) (PG160abcpp)
   ATP [cytosol] + H2O [cytosol] + Phosphatidylglycerol (dihexadecanoyl, n-C16:0) [cytosol] → ADP [cytosol] + H+ [cytosol] + Phosphate [cytosol] + Phosphatidylglycerol (dihexadecanoyl, n-C16:0) [periplasm]
   Genes: WP_060600155.1 or WP_062916753.1

147. Phosphatidylglycerol transport via ABC system (n-C16:1, periplasm) (PG161abcpp)
   ATP [cytosol] + H2O [cytosol] + Phosphatidylglycerol (dihexadec-9-enoyl, n-C16:1) [cytosol] → ADP [cytosol] + H+ [cytosol] + Phosphate [cytosol] + Phosphatidylglycerol (dihexadec-9-enoyl, n-C16:1) [periplasm]
   Genes: WP_060600155.1 or WP_062916753.1

148. Phosphatidylglycerol transport via ABC system (n-C18:0, periplasm) (PG180abcpp)
   ATP [cytosol] + H2O [cytosol] + Phosphatidylglycerol (dioctadecanoyl, n-C18:0) [cytosol] → ADP [cytosol] + H+ [cytosol] + Phosphate [cytosol] + Phosphatidylglycerol (dioctadecanoyl, n-C18:0) [periplasm]
   Genes: WP_060600155.1 or WP_062916753.1

149. Phosphatidylglycerol transport via ABC system (n-C18:1, periplasm) (PG181abcpp)
   ATP [cytosol] + H2O [cytosol] + Phosphatidylglycerol (dioctadec-11-enoyl, n-C18:1) [cytosol] → ADP [cytosol] + H+ [cytosol] + Phosphate [cytosol] + Phosphatidylglycerol (dioctadec-11-enoyl, n-C18:1) [periplasm]
   Genes: WP_060600155.1 or WP_062916753.1

150. Phosphatidylglycerophosphate transport via ABC system (n-C12:0, periplasm) (PGP120abcpp)
   ATP [cytosol] + H2O [cytosol] + Phosphatidylglycerophosphate (didodecanoyl, n-C12:0) [cytosol] → ADP [cytosol] + H+ [cytosol] + Phosphate [cytosol] + Phosphatidylglycerophosphate (didodecanoyl, n-C12:0) [periplasm]
   Genes: WP_060600155.1 or WP_062916753.1

151. Phosphatidylglycerophosphate transport via ABC system (n-C14:0, periplasm) (PGP140abcpp)
   ATP [cytosol] + H2O [cytosol] + Phosphatidylglycerophosphate (ditetradecanoyl, n-C14:0) [cytosol] → ADP [cytosol] + H+ [cytosol] + Phosphate [cytosol] + Phosphatidylglycerophosphate (ditetradecanoyl, n-C14:0) [periplasm]
   Genes: WP_060600155.1 or WP_062916753.1

152. Phosphatidylglycerophosphate transport via ABC system (n-C14:1, periplasm) (PGP141abcpp)
   ATP [cytosol] + H2O [cytosol] + Phosphatidylglycerophosphate (ditetradec-7-enoyl, n-C14:1) [cytosol] → ADP [cytosol] + H+ [cytosol] + Phosphate [cytosol] + Phosphatidylglycerophosphate (ditetradec-7-enoyl, n-C14:1) [periplasm]
   Genes: WP_060600155.1 or WP_062916753.1

153. Phosphatidylglycerophosphate transport via ABC system (n-C16:0, periplasm) (PGP160abcpp)
   ATP [cytosol] + H2O [cytosol] + Phosphatidylglycerophosphate (dihexadecanoyl, n-C16:0) [cytosol] → ADP [cytosol] + H+ [cytosol] + Phosphate [cytosol] + Phosphatidylglycerophosphate (dihexadecanoyl, n-C16:0) [periplasm]
   Genes: WP_060600155.1 or WP_062916753.1

154. Phosphatidylglycerophosphate transport via ABC system (n-C16:1, periplasm) (PGP161abcpp)
   ATP [cytosol] + H2O [cytosol] + Phosphatidylglycerophosphate (dihexadec-9-enoyl, n-C16:1) [cytosol] → ADP [cytosol] + H+ [cytosol] + Phosphate [cytosol] + Phosphatidylglycerophosphate (dihexadec-9-enoyl, n-C16:1) [periplasm]
   Genes: WP_060600155.1 or WP_062916753.1

155. Phosphatidylglycerophosphate transport via ABC system (n-C18:0, periplasm) (PGP180abcpp)
   ATP [cytosol] + H2O [cytosol] + Phosphatidylglycerophosphate (dioctadecanoyl, n-C18:0) [cytosol] → ADP [cytosol] + H+ [cytosol] + Phosphate [cytosol] + Phosphatidylglycerophosphate (dioctadecanoyl, n-C18:0) [periplasm]
   Genes: WP_060600155.1 or WP_062916753.1

156. Phosphatidylglycerophosphate transport via ABC system (n-C18:1, periplasm) (PGP181abcpp)
   ATP [cytosol] + H2O [cytosol] + Phosphatidylglycerophosphate (dioctadec-11-enoyl, n-C18:1) [cytosol] → ADP [cytosol] + H+ [cytosol] + Phosphate [cytosol] + Phosphatidylglycerophosphate (dioctadec-11-enoyl, n-C18:1) [periplasm]
   Genes: WP_060600155.1 or WP_062916753.1

157. Protoheme transport via ABC system (periplasm) (PHEMEabcpp), EC 3.6.3.41
   ATP [cytosol] + H2O [cytosol] + Protoheme [cytosol] → ADP [cytosol] + H+ [cytosol] + Phosphate [cytosol] + Protoheme [periplasm]
   Genes: WP_054928926.1 and WP_060599699.1 and WP_062915764.1

158. L-phenylalanine reversible transport via proton symport (periplasm) (PHEt2rpp)
   H+ [periplasm] + L-Phenylalanine [periplasm] ⇌ H+ [cytosol] + L-Phenylalanine [cytosol]
   Genes: WP_054928835.1 or WP_054933952.1

159. Phosphate transport in via three Na+ symporter (periplasm) (PIt7ipp)
   3 Sodium [periplasm] + Phosphate [periplasm] → 3 Sodium [cytosol] + Phosphate [cytosol]
   Genes: WP_060599328.1

160. H+/Propionate symporter (periplasm) (PPAt2pp)
   H+ [periplasm] + Propionate (n-C3:0) [periplasm] → H+ [cytosol] + Propionate (n-C3:0) [cytosol]
   Genes: WP_062915539.1

161. Na+/Propionate symporter (periplasm) (PPAt4pp)
   Sodium [periplasm] + Propionate (n-C3:0) [periplasm] → Sodium [cytosol] + Propionate (n-C3:0) [cytosol]
   Genes: WP_062915539.1

162. L-proline transport via ABC system (periplasm) (PROabcpp)
   ATP [cytosol] + H2O [cytosol] + L-Proline [periplasm] → ADP [cytosol] + H+ [cytosol] + Phosphate [cytosol] + L-Proline [cytosol]
   Genes: WP_054929124.1 or WP_054930779.1 or WP_054933715.1 or (WP_054930778.1 and WP_054930779.1) or (WP_054930779.1 and WP_054930803.1) or (WP_062917868.1 and WP_082845374.1) or (WP_063787026.1 and WP_082845640.1) or (WP_054930779.1 and WP_054930803.1 and WP_054933944.1)

163. L-proline reversible transport via proton symport (periplasm) (PROt2rpp)
   H+ [periplasm] + L-Proline [periplasm] ⇌ H+ [cytosol] + L-Proline [cytosol]
   Genes: WP_035996835.1 or WP_054934347.1

164. L-Prolinylglycine (Pro-Gly) transport via ABC system (periplasm) (PROGLYabcpp)
   ATP [cytosol] + H2O [cytosol] + L-Prolinylglycine [periplasm] → ADP [cytosol] + H+ [cytosol] + Phosphate [cytosol] + L-Prolinylglycine [cytosol]
   Genes: (WP_035996031.1 and WP_054929222.1 and WP_054929223.1 and WP_054929225.1 and WP_107204250.1) or (WP_054929222.1 and WP_054929223.1 and WP_054929224.1 and WP_054929225.1 and WP_107204250.1)

165. Putrescine transport via ABC system (periplasm) (PTRCabcpp), EC 3.6.3.31
   ATP [cytosol] + H2O [cytosol] + Putrescine [periplasm] → ADP [cytosol] + H+ [cytosol] + Phosphate [cytosol] + Putrescine [cytosol]
   Genes: WP_054931726.1 or WP_062917473.1 or (WP_054931726.1 and WP_062917603.1) or (WP_062917603.1 and WP_062917604.1) or (WP_062917603.1 and WP_062918639.1) or (WP_035999232.1 and WP_035999235.1 and WP_054933413.1 and WP_062917473.1) or (WP_054929601.1 and WP_060610180.1 and WP_062917603.1 and WP_176054909.1) or (WP_054929601.1 and WP_062917603.1 and WP_062917897.1 and WP_176054909.1) or (WP_054934521.1 and WP_060605626.1 and WP_062915280.1 and WP_062915857.1) or (WP_054934521.1 and WP_060605626.1 and WP_062915280.1 and WP_062917003.1) or (WP_054934521.1 and WP_062915280.1 and WP_062915281.1 and WP_062917003.1) or (WP_060605626.1 and WP_062915280.1 and WP_062917002.1 and WP_062917003.1)

166. Putrescine/ornithine antiporter (periplasm) (PTRCORNt7pp)
   Ornithine [cytosol] + Putrescine [periplasm] ⇌ Putrescine [cytosol] + Ornithine [periplasm]
   Genes: WP_062917981.1

167. Arginine/ornithine antiporter (periplasm) (ARGORNt7pp)
   Ornithine [cytosol] + L-Arginine [periplasm] ⇌ L-Arginine [cytosol] + Ornithine [periplasm]
   Genes: WP_082433910.1

168. L-arginine transport out via proton antiport (cytoplasm to periplasm) (ARGt3pp)
   L-Arginine [cytosol] + H+ [periplasm] → H+ [cytosol] + L-Arginine [periplasm]
   Genes: WP_054930157.1

169. L-arginine transport via ABC system (periplasm) (ARGabcpp), EC 3.6.3.21
   ATP [cytosol] + H2O [cytosol] + L-Arginine [periplasm] → ADP [cytosol] + L-Arginine [cytosol] + H+ [cytosol] + Phosphate [cytosol]
   Genes: WP_054933715.1 or (WP_017774876.1 and WP_176056930.1) or (WP_054930581.1 and WP_054933715.1) or (WP_063787026.1 and WP_082845640.1) or (WP_036004494.1 and WP_054929952.1 and WP_054929953.1) or (WP_036004494.1 and WP_054929952.1 and WP_062915597.1) or (WP_007587161.1 and WP_054929433.1 and WP_054932435.1 and WP_197496841.1) or (WP_036004494.1 and WP_054929952.1 and WP_054930207.1 and WP_062915597.1)

170. Ornithine transport via ABC system (periplasm) (ORNabcpp), EC 3.6.3.21
   ATP [cytosol] + H2O [cytosol] + Ornithine [periplasm] → ADP [cytosol] + H+ [cytosol] + Ornithine [cytosol] + Phosphate [cytosol]
   Genes: (WP_036004494.1 and WP_054929952.1 and WP_054929953.1) or (WP_036004494.1 and WP_054929952.1 and WP_062915597.1) or (WP_007587161.1 and WP_054929433.1 and WP_054932435.1 and WP_197496841.1) or (WP_036004494.1 and WP_054929952.1 and WP_054930207.1 and WP_062915597.1)

171. Putrescine transport in via proton symport (PTRCt2pp)
   H+ [periplasm] + Putrescine [periplasm] → H+ [cytosol] + Putrescine [cytosol]
   Genes: WP_062915265.1 or WP_062917981.1

172. P XYLtpp (P_XYLtpp)
   P-methyltoluene [periplasm] ⇌ P-methyltoluene [cytosol]

173. Pyridoxamine import (PYDAMtpp)
   Pyridoxamine [periplasm] → Pyridoxamine [cytosol]

174. Pyruvate transport via sodium symport (PYRt4pp)
   Sodium [periplasm] + Pyruvate [periplasm] → Sodium [cytosol] + Pyruvate [cytosol]
   Genes: WP_062915539.1

175. D-ribose transport via ABC system (periplasm) (RIBabcpp), EC 3.6.3.17
   ATP [cytosol] + H2O [cytosol] + D-Ribose [periplasm] → ADP [cytosol] + H+ [cytosol] + Phosphate [cytosol] + D-Ribose [cytosol]
   Genes: WP_054933618.1 or WP_054933620.1 or (WP_054933618.1 and WP_062917027.1) or (WP_054933618.1 and WP_062918460.1) or (WP_054933618.1 and WP_063825992.1) or (WP_054934814.1 and WP_060608958.1) or (WP_054934848.1 and WP_062916544.1) or (WP_054929825.1 and WP_054934814.1 and WP_062917106.1) or (WP_054931066.1 and WP_054934811.1 and WP_060608958.1) or (WP_054933618.1 and WP_062917027.1 and WP_062918460.1) or (WP_054933618.1 and WP_062917229.1 and WP_062918460.1) or (WP_054934811.1 and WP_054934814.1 and WP_060608958.1) or (WP_054934845.1 and WP_054934848.1 and WP_060606642.1) or (WP_054934845.1 and WP_054934848.1 and WP_062916544.1) or (WP_054934845.1 and WP_060606642.1 and WP_062916544.1) or (WP_054934848.1 and WP_060606642.1 and WP_062916544.1) or (WP_054931066.1 and WP_054934811.1 and WP_054934814.1 and WP_060608958.1) or (WP_054931066.1 and WP_054934811.1 and WP_054934814.1 and WP_062916517.1) or (WP_054934264.1 and WP_054934845.1 and WP_054934848.1 and WP_060606642.1) or (WP_054934558.1 and WP_054934814.1 and WP_060601129.1 and WP_062915297.1) or (WP_054934845.1 and WP_054934848.1 and WP_060606642.1 and WP_062916544.1)

176. Salmochelin S4 transport via ABC system periplasm (SALCHS4abcpp)
   ATP [cytosol] + H2O [cytosol] + Salmochelin-S4 [cytosol] → ADP [cytosol] + H+ [cytosol] + Phosphate [cytosol] + Salmochelin-S4 [periplasm]

177. Salicin transport via PEPPyr  periplasm (SALCptspp)
   Phosphoenolpyruvate [cytosol] + Salicin [periplasm] → Pyruvate [cytosol] + Salicin 6-phosphate [cytosol]
   Genes: WP_054932484.1

178. L-serine reversible transport via proton symport (periplasm) (SERt2rpp)
   H+ [periplasm] + L-Serine [periplasm] ⇌ H+ [cytosol] + L-Serine [cytosol]

179. Shikimate transport in via proton symport (periplasm) (SKMt2pp)
   H+ [periplasm] + Shikimate [periplasm] → H+ [cytosol] + Shikimate [cytosol]
   Genes: WP_062916080.1 or WP_062917918.1

180. Sulfite transport via ABC system (periplasm) (SO3abcpp)
   ATP [cytosol] + H2O [cytosol] + Sulfite [periplasm] → ADP [cytosol] + H+ [cytosol] + Phosphate [cytosol] + Sulfite [cytosol]
   Genes: WP_036004929.1 and WP_054930357.1 and WP_054930358.1 and WP_062915418.1

181. Succinate transport via proton symport (2 H) (periplasm) (SUCCt2_2pp)
   2 H+ [periplasm] + Succinate [periplasm] → 2 H+ [cytosol] + Succinate [cytosol]
   Genes: WP_054929602.1

182. Sucrose transport via PEP:Pyr  (periplasm) (SUCptspp)
   Phosphoenolpyruvate [cytosol] + Sucrose [periplasm] → Pyruvate [cytosol] + Sucrose 6-phosphate [cytosol]
   Genes: WP_035986843.1 and WP_054929635.1

183. Sulfoacetate transport via ABC system (periplasm) (SULFACabcpp)
   ATP [cytosol] + H2O [cytosol] + Sulfoacetate [periplasm] → ADP [cytosol] + H+ [cytosol] + Phosphate [cytosol] + Sulfoacetate [cytosol]
   Genes: WP_054929959.1 or WP_054931904.1 or (WP_054930344.1 and WP_082433781.1) or (WP_054931372.1 and WP_082433781.1) or (WP_054931904.1 and WP_054931913.1) or (WP_054931904.1 and WP_082433781.1) or (WP_054930344.1 and WP_054931904.1 and WP_082433781.1) or (WP_054930344.1 and WP_062917781.1 and WP_082433781.1) or (WP_054931372.1 and WP_054931904.1 and WP_082433781.1) or (WP_054931372.1 and WP_062917798.1 and WP_082433781.1) or (WP_054931904.1 and WP_054931913.1 and WP_082433781.1) or (WP_054931913.1 and WP_060609385.1 and WP_062916983.1)

184. Taurine transport via ABC system (periplasm) (TAURabcpp), EC 3.6.3.36
   ATP [cytosol] + H2O [cytosol] + Taurine [periplasm] → ADP [cytosol] + H+ [cytosol] + Phosphate [cytosol] + Taurine [cytosol]
   Genes: WP_054929959.1 or WP_062918088.1 or (WP_062918087.1 and WP_062918088.1) or (WP_054930344.1 and WP_054933217.1 and WP_082433781.1) or (WP_054931913.1 and WP_060609385.1 and WP_062916983.1) or (WP_062918087.1 and WP_062918088.1 and WP_062918089.1)

185. Trehalose transport via PEP:Pyr PTS (periplasm) (TREptspp), EC 2.7.1.69
   Phosphoenolpyruvate [cytosol] + Trehalose [periplasm] → Pyruvate [cytosol] + Alpha,alpha'-Trehalose 6-phosphate [cytosol]
   Genes: WP_035986843.1 or (WP_035986843.1 and WP_054929635.1)

186. L-tryptophan reversible transport via proton symport (periplasm) (TRPt2rpp)
   H+ [periplasm] + L-Tryptophan [periplasm] ⇌ H+ [cytosol] + L-Tryptophan [cytosol]
   Genes: WP_054933952.1

187. L-tyrosine reversible transport via proton symport (periplasm) (TYRt2rpp)
   H+ [periplasm] + L-Tyrosine [periplasm] ⇌ H+ [cytosol] + L-Tyrosine [cytosol]
   Genes: WP_054928835.1 or WP_054933952.1

188. UHBZ1t LPAREN pp RPAREN (UHBZ1t_pp)
   H+ [periplasm] + 4-Hydroxybenzoate [periplasm] ⇌ 4-Hydroxybenzoate [cytosol] + H+ [cytosol]
   Genes: WP_062916068.1

189. Uracil transport in via proton symport (periplasm) (URAt2pp)
   H+ [periplasm] + Uracil [periplasm] → H+ [cytosol] + Uracil [cytosol]
   Genes: WP_054929523.1

190. Urea transport via facilitate diffusion (periplasm) (UREAtpp)
   Urea [periplasm] ⇌ Urea [cytosol]
   Genes: WP_062916327.1

191. L-valine transport via ABC system (periplasm) (VALabcpp)
   ATP [cytosol] + H2O [cytosol] + L-Valine [periplasm] → ADP [cytosol] + H+ [cytosol] + Phosphate [cytosol] + L-Valine [cytosol]
   Genes: (WP_063787026.1 and WP_082845640.1) or (WP_054931737.1 and WP_060607732.1 and WP_060609731.1 and WP_062916122.1) or (WP_054931737.1 and WP_060607732.1 and WP_062916122.1 and WP_062918364.1) or (WP_012400004.1 and WP_035986146.1 and WP_054929467.1 and WP_054933936.1 and WP_062917868.1) or (WP_012400004.1 and WP_035995333.1 and WP_054929327.1 and WP_054933937.1 and WP_062917867.1) or (WP_054929325.1 and WP_054931936.1 and WP_054933936.1 and WP_062915562.1 and WP_062917536.1) or (WP_054931737.1 and WP_054934242.1 and WP_060607732.1 and WP_060609731.1 and WP_062916122.1) or (WP_054931737.1 and WP_060607732.1 and WP_060609731.1 and WP_062916122.1 and WP_062917536.1) or (WP_054931737.1 and WP_060607732.1 and WP_060609731.1 and WP_062916122.1 and WP_082845374.1) or (WP_054931737.1 and WP_060607732.1 and WP_062916122.1 and WP_062917536.1 and WP_062918364.1) or (WP_054933936.1 and WP_054934244.1 and WP_060607732.1 and WP_062917437.1 and WP_082845374.1)

192. L-valine reversible transport via proton symport (periplasm) (VALt2rpp)
   H+ [periplasm] + L-Valine [periplasm] ⇌ H+ [cytosol] + L-Valine [cytosol]
   Genes: WP_054934127.1

193. Vanillateproton symport transport (VANKpp)
   H+ [periplasm] + Vanillate [periplasm] ⇌ H+ [cytosol] + Vanillate [cytosol]
   Genes: WP_054930711.1

194. Vanillinproton symport transport (VNLNpp)
   H+ [periplasm] + Vanillin [periplasm] ⇌ H+ [cytosol] + Vanillin [cytosol]
   Genes: WP_054930711.1

195. D-xylose transport via ABC system (periplasm) (XYLabcpp)
   ATP [cytosol] + H2O [cytosol] + D-Xylose [periplasm] → ADP [cytosol] + H+ [cytosol] + Phosphate [cytosol] + D-Xylose [cytosol]
   Genes: WP_062915707.1 or WP_062915708.1 or (WP_062915707.1 and WP_062915708.1) or (WP_054928787.1 and WP_062915707.1 and WP_062915708.1)

196. L-arabinose transport via ABC system (periplasm) (ARBabcpp), EC 3.6.3.17
   ATP [cytosol] + H2O [cytosol] + L-Arabinose [periplasm] → ADP [cytosol] + L-Arabinose [cytosol] + H+ [cytosol] + Phosphate [cytosol]
   Genes: (WP_036002564.1 and WP_054929004.1) or (WP_054929004.1 and WP_054929022.1) or (WP_036002564.1 and WP_054929004.1 and WP_054929022.1)

197. L-arabinose transport via proton antiport (periplasm) (ARBt3ipp)
   L-Arabinose [cytosol] + H+ [periplasm] → H+ [cytosol] + L-Arabinose [periplasm]
   Genes: WP_054931252.1 or WP_060606910.1

198. Arsenate reversible transport via symport (periplasm) (ASO4rt2rpp)
   H+ [periplasm] + Arsenate [periplasm] ⇌ Arsenate [cytosol] + H+ [cytosol]
   Genes: WP_062915410.1

199. Arsenate transporter via sodium antiport (periplasm) (ASO4t4pp)
   Arsenate [cytosol] + Sodium [periplasm] → Sodium [cytosol] + Arsenate [periplasm]
   Genes: WP_062918721.1

200. Cadmium (Cd+2) transport out via proton antiport (periplasm) (CD2t4pp)
   Cadmium [cytosol] + H+ [periplasm] + Potassium [periplasm] → H+ [cytosol] + Potassium [cytosol] + Cadmium [periplasm]
   Genes: WP_054930265.1 or (WP_054929472.1 and WP_054930265.1) or (WP_054932686.1 and WP_062916781.1 and WP_062918946.1) or (WP_054929472.1 and WP_054932686.1 and WP_062916781.1 and WP_062918946.1)

201. Ammonium transport out via K+ antiport (periplasm) (NH4t4pp)
   Potassium [cytosol] + Ammonium [periplasm] → Ammonium [cytosol] + Potassium [periplasm]
   Genes: WP_062915485.1

202. Cobalt transport out via proton antiporter (periplasm) (COBALTt4pp)
   Co2+ [cytosol] + H+ [periplasm] + Potassium [periplasm] → H+ [cytosol] + Potassium [cytosol] + Co2+ [periplasm]
   Genes: WP_054930265.1 or (WP_054929472.1 and WP_054930265.1) or (WP_054932686.1 and WP_062916781.1 and WP_062918946.1) or (WP_054929472.1 and WP_054932686.1 and WP_062916781.1 and WP_062918946.1)

203. Iron(II) transport out via antiport (periplasm) (FE2t4pp)
   Fe2+ [cytosol] + H+ [periplasm] + Potassium [periplasm] → H+ [cytosol] + Potassium [cytosol] + Fe2+ [periplasm]
   Genes: WP_054930265.1 or (WP_054929472.1 and WP_054930265.1) or (WP_054932686.1 and WP_062916781.1 and WP_062918946.1) or (WP_054929472.1 and WP_054932686.1 and WP_062916781.1 and WP_062918946.1)

204. Iron (II) transport via ABC system (GTP) (periplasm) (FE2Gabcpp)
   GTP [cytosol] + H2O [cytosol] + Fe2+ [periplasm] → Fe2+ [cytosol] + GDP [cytosol] + H+ [cytosol] + Phosphate [cytosol]
   Genes: WP_054934152.1

205. H+/K+ gastric/non-gastric P-ATPase and ABC ATPase (periplasm) (HKtpp), EC 3.6.3.12
   ATP [cytosol] + H2O [cytosol] + Potassium [periplasm] → ADP [cytosol] + Potassium [cytosol] + Phosphate [cytosol] + H+ [periplasm]
   Genes: WP_054930047.1 and WP_062915572.1

206. Nickel transport out via antiport (periplasm) (NI2t4pp)
   Nickel [cytosol] + H+ [periplasm] + Potassium [periplasm] → H+ [cytosol] + Potassium [cytosol] + Nickel [periplasm]
   Genes: WP_054930265.1 or (WP_054929472.1 and WP_054930265.1) or (WP_054932686.1 and WP_062916781.1 and WP_062918946.1) or (WP_054929472.1 and WP_054932686.1 and WP_062916781.1 and WP_062918946.1)

207. Zinc transport out via antiport (periplasm) (ZN2t4pp)
   Zinc [cytosol] + H+ [periplasm] + Potassium [periplasm] → H+ [cytosol] + Potassium [cytosol] + Zinc [periplasm]
   Genes: WP_054930265.1 or (WP_054929472.1 and WP_054930265.1) or (WP_054932686.1 and WP_062916781.1 and WP_062918946.1) or (WP_054929472.1 and WP_054932686.1 and WP_062916781.1 and WP_062918946.1)

208. Chromate transport via ABC system (periplasm) (CRO4abcpp)
   ATP [cytosol] + H2O [cytosol] + Chromate [periplasm] → ADP [cytosol] + H+ [cytosol] + Phosphate [cytosol] + Chromate [cytosol]
   Genes: WP_036004929.1 and WP_054930357.1 and WP_054930358.1 and WP_062915418.1

209. Chromate transport out via proton antiport (cytoplasm to periplasm) (CRO4t3pp)
   H+ [periplasm] + Chromate [cytosol] → H+ [cytosol] + Chromate [periplasm]
   Genes: WP_060605050.1

210. L-cysteine export via ABC system (cytoplasm to periplasm) (CYSabc2pp), EC 3.6.3.21
   ATP [cytosol] + L-Cysteine [cytosol] + H2O [cytosol] → ADP [cytosol] + H+ [cytosol] + Phosphate [cytosol] + L-Cysteine [periplasm]
   Genes: WP_062916049.1

211. L-cysteine uptake via ABC system (periplasm) (CYSabcpp), EC 3.6.3.21
   ATP [cytosol] + H2O [cytosol] + L-Cysteine [periplasm] → ADP [cytosol] + L-Cysteine [cytosol] + H+ [cytosol] + Phosphate [cytosol]
   Genes: WP_035992597.1 and WP_054934313.1 and WP_167352377.1

212. L-cysteine export via facilitated transport (CYStpp)
   L-Cysteine [cytosol] → L-Cysteine [periplasm]
   Genes: WP_054929842.1 or WP_054932855.1 or WP_062917883.1

213. D-arabinose transport via ABC system (periplasm) (DARBabcpp)
   ATP [cytosol] + H2O [cytosol] + D Arabinose [periplasm] → ADP [cytosol] + H+ [cytosol] + Phosphate [cytosol] + D Arabinose [cytosol]
   Genes: (WP_036002564.1 and WP_054929004.1) or (WP_054929004.1 and WP_054929022.1) or (WP_036002564.1 and WP_054929004.1 and WP_054929022.1)

214. D-arabinose transport via proton antiport (periplasm) (DARBt3ipp)
   H+ [periplasm] + D Arabinose [cytosol] → H+ [cytosol] + D Arabinose [periplasm]
   Genes: WP_060606730.1 or WP_060606910.1

215. Glutathione export via ABC system (cytoplasm to periplasm) (GTHRDabc2pp)
   ATP [cytosol] + Reduced glutathione [cytosol] + H2O [cytosol] → ADP [cytosol] + H+ [cytosol] + Phosphate [cytosol] + Reduced glutathione [periplasm]
   Genes: WP_062916049.1

216. Reduced glutathione via ABC system (periplasm) (GTHRDabcpp)
   ATP [cytosol] + H2O [cytosol] + Reduced glutathione [periplasm] → ADP [cytosol] + Reduced glutathione [cytosol] + H+ [cytosol] + Phosphate [cytosol]
   Genes: (WP_054933289.1 and WP_062917279.1 and WP_156516726.1) or (WP_054933289.1 and WP_062917280.1 and WP_156516726.1) or (WP_054933289.1 and WP_062917279.1 and WP_062917280.1 and WP_156516726.1)

217. Indole transport via proton symport, irreversible (periplasm) (INDOLEt2pp)
   H+ [cytosol] + Indole [cytosol] → H+ [periplasm] + Indole [periplasm]
   Genes: WP_054929797.1 or WP_197496920.1 or (WP_054929797.1 and WP_054929798.1) or (WP_054929798.1 and WP_197496920.1)

218. Indole transport via proton symport, reversible (periplasm) (INDOLEt2rpp)
   H+ [periplasm] + Indole [periplasm] ⇌ H+ [cytosol] + Indole [cytosol]

219. L-lysine transport via ABC system (periplasm) (LYSabcpp), EC 3.6.3.21
   ATP [cytosol] + H2O [cytosol] + L-Lysine [periplasm] → ADP [cytosol] + H+ [cytosol] + L-Lysine [cytosol] + Phosphate [cytosol]
   Genes: (WP_017774876.1 and WP_176056930.1) or (WP_062916338.1 and WP_167352377.1) or (WP_036004494.1 and WP_054929952.1 and WP_054929953.1) or (WP_036004494.1 and WP_054929952.1 and WP_062915597.1) or (WP_007587161.1 and WP_035996618.1 and WP_054932435.1 and WP_054932445.1) or (WP_007587161.1 and WP_054929433.1 and WP_054932435.1 and WP_197496841.1) or (WP_036004494.1 and WP_054929952.1 and WP_054930207.1 and WP_062915597.1)

220. L-lysine transport out via proton antiport (cytoplasm to periplasm) (LYSt3pp)
   L-Lysine [cytosol] + H+ [periplasm] → H+ [cytosol] + L-Lysine [periplasm]
   Genes: WP_054929663.1 or WP_054930157.1

221. Spermidine transport via ABC system (periplasm) (SPMDabcpp), EC 3.6.3.31
   ATP [cytosol] + H2O [cytosol] + Spermidine [periplasm] → ADP [cytosol] + H+ [cytosol] + Phosphate [cytosol] + Spermidine [cytosol]
   Genes: WP_054931726.1 or (WP_054931726.1 and WP_062917603.1) or (WP_062917603.1 and WP_062917604.1) or (WP_062917603.1 and WP_062918639.1) or (WP_035999232.1 and WP_035999235.1 and WP_054933413.1 and WP_062917473.1) or (WP_054929601.1 and WP_060610180.1 and WP_062917603.1 and WP_176054909.1) or (WP_054929601.1 and WP_062917603.1 and WP_062917897.1 and WP_176054909.1)

222. Spermidine transport out via proton antiport (periplasm) (SPMDt3pp)
   Spermidine [cytosol] + H+ [periplasm] → H+ [cytosol] + Spermidine [periplasm]
   Genes: WP_060600492.1 or (WP_036003754.1 and WP_060600492.1)

223. L-threonine transport via ABC system (periplasm) (THRabcpp)
   ATP [cytosol] + H2O [cytosol] + L-Threonine [periplasm] → ADP [cytosol] + H+ [cytosol] + Phosphate [cytosol] + L-Threonine [cytosol]
   Genes: (WP_054931737.1 and WP_060607732.1 and WP_060609731.1 and WP_062916122.1) or (WP_054931737.1 and WP_060607732.1 and WP_062916122.1 and WP_062918364.1) or (WP_012400004.1 and WP_035986146.1 and WP_054929467.1 and WP_054933936.1 and WP_062917868.1) or (WP_054929325.1 and WP_054931936.1 and WP_054933936.1 and WP_062915562.1 and WP_062917536.1) or (WP_054931737.1 and WP_054934242.1 and WP_060607732.1 and WP_060609731.1 and WP_062916122.1) or (WP_054931737.1 and WP_060607732.1 and WP_060609731.1 and WP_062916122.1 and WP_062917536.1) or (WP_054931737.1 and WP_060607732.1 and WP_060609731.1 and WP_062916122.1 and WP_082845374.1) or (WP_054931737.1 and WP_060607732.1 and WP_062916122.1 and WP_062917536.1 and WP_062918364.1)

224. L-threonine efflux transport via proton antiport (periplasm) (THRt2pp)
   L-Threonine [cytosol] + H+ [periplasm] → H+ [cytosol] + L-Threonine [periplasm]
   Genes: WP_054929452.1 or WP_054930143.1